# Amino sugar and nucleotide sugar metabolism - Moraxella sp. K23
KEGG pathway morx00520
Organism: Moraxella sp. K23 (Prokaryotes > Bacteria > other Gammaproteobacteria > Moraxella)
Genes are placed on KEGG's reference pathway by orthology. The organism may not use every step.
Only part of this genome's gene assignments is listed here.
Class: Metabolism > Glycan biosynthesis and metabolism

[UDP-MurNAc biosynthesis, Fru-6P => UDP-MurNAc (module M00995, complete in this genome)]
1) D-Fructose 6-phosphate => D-Glucosamine 6-phosphate. L-Glutamine + D-Fructose 6-phosphate <=> L-Glutamate + D-Glucosamine 6-phosphate (R00768, EC 2.6.1.16). Catalysed by glutamine---fructose-6-phosphate transaminase (isomerizing): glmS (MOXK23_18930).
2) D-Glucosamine 6-phosphate <=> alpha-D-Glucosamine 1-phosphate. alpha-D-Glucosamine 1-phosphate <=> D-Glucosamine 6-phosphate (R02060, EC 5.4.2.10). Catalysed by phosphoglucosamine mutase: glmM (MOXK23_10660).
3) alpha-D-Glucosamine 1-phosphate => N-Acetyl-alpha-D-glucosamine 1-phosphate. Acetyl-CoA + alpha-D-Glucosamine 1-phosphate <=> CoA + N-Acetyl-alpha-D-glucosamine 1-phosphate (R05332, EC 2.3.1.157). Catalysed by bifunctional UDP-N-acetylglucosamine pyrophosphorylase / glucosamine-1-phosphate N-acetyltransferase: glmU (MOXK23_18940).
4) N-Acetyl-alpha-D-glucosamine 1-phosphate => UDP-N-acetyl-alpha-D-glucosamine. UTP + N-Acetyl-alpha-D-glucosamine 1-phosphate <=> Diphosphate + UDP-N-acetyl-alpha-D-glucosamine (R00416, EC 2.7.7.23). Catalysed by bifunctional UDP-N-acetylglucosamine pyrophosphorylase / glucosamine-1-phosphate N-acetyltransferase: glmU.
5) UDP-N-acetyl-alpha-D-glucosamine => UDP-N-acetyl-3-(1-carboxyvinyl)-D-glucosamine. Phosphoenolpyruvate + UDP-N-acetyl-alpha-D-glucosamine <=> UDP-N-acetyl-3-(1-carboxyvinyl)-D-glucosamine + Orthophosphate (R00660, EC 2.5.1.7). Catalysed by UDP-N-acetylglucosamine 1-carboxyvinyltransferase: murA (MOXK23_03860).
6) UDP-N-acetyl-3-(1-carboxyvinyl)-D-glucosamine => UDP-N-acetylmuramate. UDP-N-acetylmuramate + NAD+ <=> UDP-N-acetyl-3-(1-carboxyvinyl)-D-glucosamine + NADH + H+ (R03191, EC 1.3.1.98). Catalysed by UDP-N-acetylmuramate dehydrogenase: murB (MOXK23_08060). Alternatively: UDP-N-acetylmuramate + NADP+ <=> UDP-N-acetyl-3-(1-carboxyvinyl)-D-glucosamine + NADPH + H+ (R03192, EC 1.3.1.98). Catalysed by UDP-N-acetylmuramate dehydrogenase: murB.

[Further reactions]
- D-Glucose 1-phosphate <=> UDP-glucose. UTP + D-Glucose 1-phosphate <=> Diphosphate + UDP-glucose (R00289, EC 2.7.7.9). Catalysed by UTP--glucose-1-phosphate uridylyltransferase: galU (MOXK23_18260).
- UDP-glucose => UDP-glucuronate. UDP-glucose + H2O + 2 NAD+ <=> UDP-glucuronate + 2 NADH + 2 H+ (R00286, EC 1.1.1.22). Catalysed by UDPglucose 6-dehydrogenase: MOXK23_20380.
- D-Mannose 6-phosphate <=> D-Mannose 1-phosphate (R01818, EC 5.4.2.8). Catalysed by phosphomannomutase: cpsG (MOXK23_20370).
- UDP-glucose <=> UDP-alpha-D-galactose (R00291, EC 5.1.3.2). Catalysed by UDP-glucose 4-epimerase: galE (MOXK23_18230).
- Chitobiose => N-Acetyl-D-glucosamine. Chitobiose + H2O <=> 2 N-Acetyl-D-glucosamine (R00022, EC 3.2.1.52). Catalysed by beta-N-acetylhexosaminidase: nagZ (MOXK23_14450).
- alpha-D-Glucose 6-phosphate <=> beta-D-Fructose 6-phosphate (R02740, EC 5.3.1.9). Catalysed by glucose-6-phosphate isomerase: pgi (MOXK23_18250).
- alpha-D-Glucose 6-phosphate <=> D-Fructose 6-phosphate (R13199, EC 5.3.1.9). Catalysed by glucose-6-phosphate isomerase: pgi.
- D-Glucose 1-phosphate => dTDP-glucose. dTTP + D-Glucose 1-phosphate <=> Diphosphate + dTDP-glucose (R02328, EC 2.7.7.24). Catalysed by glucose-1-phosphate thymidylyltransferase: rfbA (MOXK23_08360).

[Modules complete in this genome]
- UDP-GlcNAc biosynthesis, prokaryotes, Fru-6P => UDP-GlcNAc (M00909)
- UDP-MurNAc biosynthesis, Fru-6P => UDP-MurNAc (M00995)
